Quorum sensing - Burkholderia mallei ATCC 23344
KEGG pathway bma02024
Organism: Burkholderia mallei ATCC 23344 (Prokaryotes > Bacteria > Betaproteobacteria > Burkholderia)
Derived from the reference map by orthology, which does not show that the pathway is active here.
Class: Cellular Processes > Cellular community - prokaryotes

[Interactions and regulation (reference wiring, genes placed by orthology)]
  BMAA1347 [rhlI] is linked to cepR via N-Octanoyl-L-homoserine lactone.
  cepR induces expression of BMAA1347 [rhlI], BMAA1577 [cciI] and BMAA1576 [cciR].
  cepR acts indirectly on BMAA1559 [zmpA] and BMAA0488 [zmpB].
  BMAA1577 [cciI] is linked to BMAA1576 [cciR] via N-Hexanoyl-L-homoserine lactone.
  BMAA1576 [cciR] represses expression of BMAA1347 [rhlI], BMAA1577 [cciI] and BMAA1576 [cciR].
  BMAA1576 [cciR] acts indirectly on BMAA1559 [zmpA] and BMAA0488 [zmpB].
  BMA2266 [crp] induces expression of BMA0329 [zur].
  cepR induces expression of BMA1787 [qsmR].
  BMA1787 [qsmR] induces expression of flhC and BMA2864 [flhD].

[Genes]
  BMA1280: hfq protein [K03666]
  hfq (BMA1340): hfq protein [K03666]
  trpE (BMAA0533): anthranilate synthase component I [K01657; EC 4.1.3.27]
  trpG (BMAA0532): anthranilate synthase component II [K01658; EC 4.1.3.27]
  BMAA1347: autoinducer synthetase family protein [K13061; EC 2.3.1.184]
  rhlA-1 (BMAA0459): rhamnosyltransferase I, subunit A [K18100; EC 2.4.1.-]
  rhlA-2 (BMAA0919): rhamnosyltransferase 1, subunit A [K18100; EC 2.4.1.-]
  rhlB-1 (BMAA0460): rhamnosyltransferase I, subunit B [K18101; EC 2.4.1.-]
  rhlB-2 (BMAA0921): rhamnosyltransferase I, subunit B [K18101; EC 2.4.1.-]
  rhlC (BMAA0462): rhamnosyltransferase II [K12990; EC 2.4.1.-]
  BMAA0923: rhamnosyltransferase family protein [K12990; EC 2.4.1.-]
  BMA2339: phospho-2-dehydro-3-deoxyheptonate aldolase [K01626; EC 2.5.1.54]
  BMAA0987: phospho-2-dehydro-3-deoxyheptonate aldolase [K01626; EC 2.5.1.54]
  BMA2864: flagellar transcriptional activator FlhD [K02403]
  flhC (BMA2863): flagellar transcriptional activator FlhC [K02402]
  kdpE (BMA1872): DNA-binding response regulator KdpE [K07667]
  BMA0123: ABC transporter, periplasmic substrate-binding protein [K02055]
  BMA3071: ABC transporter, periplasmic substrate-binding protein [K02055]
  BMAA0432: spermidine/putrescine ABC transporter, periplasmic spermidine/putrescine-binding protein [K02055]
  BMAA1820: ABC transporter, periplasmic substrate-binding protein [K02055]
  BMA3072: ABC transporter, permease protein [K02053]
  BMA3075: ABC transporter, permease protein [K02053]
  BMAA1819: putative ABC transporter, permease protein [K02053]
  BMAA1822: putative ABC transporter, permease protein [K02053]
  BMAA0433: spermidine/putrescine ABC transporter, permease protein [K02054]
  BMA3076: ABC transporter, ATP-binding protein [K02052]
  BMAA0431: spermidine/putrescine ABC transporter, ATP-binding protein [K02052]
  BMAA1821: ABC transporter, ATP-binding protein [K02052]
  BMA0572: amino acid ABC transporter, periplasmic amino acid-binding protein, putative [K01999]
  BMA1153: amino acid ABC transporter, periplasmic amino acid-binding protein, putative [K01999]
  BMA1836: amino acid-binding protein, putative [K01999]
  BMA2665: branched-chain amino acid ABC transporter, periplasmic amino acid-binding protein, putative [K01999]
  BMA2901: amino acid ABC transporter, periplasmic amino acid-binding protein, putative [K01999]
  BMA2936: branched-chain amino acid ABC transporter, periplasmic branched-chain amino acid-binding protein [K01999]
  BMA2940: branched-chain amino acid ABC transporter, periplasmic amino acid-binding protein [K01999]
  BMA2966: amino acid ABC transporter, periplasmic amino acid-binding protein, putative [K01999]
  BMAA0660: putative amino acid ABC transporter, periplasmic amino acid-binding protein [K01999]
  BMA0907: branched-chain amino acid ABC transporter, permease protein, putative [K01997]
  BMA2666: branched-chain amino acid ABC transporter, permease protein, putative [K01997]
  BMA2937: branched-chain amino acid ABC transporter, permease protein [K01997]
  BMA2941: branched-chain amino acid ABC transporter, permease protein [K01997]
  BMA0908: branched-chain amino acid ABC transporter, permease/ATP binding protein, putative [K01995, K01998]
  BMA1972: branched-chain amino acid ABC transporter, permease protein [K01998]
  BMA2942: branched-chain amino acid ABC tranpsorter, permease/ATP-binding protein [K01995, K01998]
  BMA2668: branched-chain amino acid ABC transporter, ATP-binding protein [K01995]
  BMA2934: branched-chain amino acid ABC transporter, ATP-binding protein [K01995]
  BMA0909: branched-chain amino acid ABC transporter, ATP-binding protein, putative [K01996]
  BMA1970: branched-chain amino acid ABC transporter, ATP-binding protein [K01996]
  BMA2669: branched-chain amino acid ABC transporter, ATP-binding protein, putative [K01996]
  BMA2943: branched-chain amino acid ABC transporter, ATP-binding protein [K01996]
  cepR (BMAA1345): N-acyl homoserine lactone transcriptional regulator [K19666]
  BMAA1577: N-acyl homoserine lactone synthase [K20250; EC 2.3.1.184]
  BMAA1576: transcriptional regulator, LuxR family [K19731]
  BMAA1559: thermolysin metallopeptidase [K20273]
  BMAA0488: metallopeptidase domain protein [K20274]
  BMA0370: AMP-binding enzyme domain protein [K01897; EC 6.2.1.3]
  fadD (BMA1276): long-chain-fatty-acid--CoA ligase [K01897; EC 6.2.1.3]
  BMA2266: transcriptional regulator, putative [K10914]
  BMA0329: transcriptional regulator, putative [K09823]
  BMA1787: transcriptional regulator, putative [K20329]
  toxB (BMAA1048): GTP cyclohydrolase II [K01497; EC 3.5.4.25]
  ribA (BMAA1349): GTP cyclohydrolase II [K01497; EC 3.5.4.25]
  toxC (BMAA1049): WD domain protein [K20332]
  ribD (BMA2143): riboflavin biosynthesis protein RibD [K11752; EC 3.5.4.26, 1.1.1.193]
  BMAA1044: efflux transporter, RND family, MFP subunit [K18306]
  BMAA1045: hydrophobe/amphiphile efflux family protein [K18307]
  BMA0317: RND efflux system, outer membrane lipoprotein, NodT family [K18139]
  BMA0935: RND efflux system, outer membrane lipoprotein, NodT family protein [K18139]
  BMA1056: RND efflux system, outer membrane lipoprotein, NodT family [K18139]
  BMA2773: RND efflux system, outer membrane lipoprotein, NodT family [K18139]
  BMAA0141: RND efflux system, outer membrane protein [K18139]
  BMAA1046: RND efflux system, outer membrane lipoprotein, NodT family [K18139]
  BMAA1392: RND efflux system, outer membrane lipoprotein, NodT family [K18139]
  oppA (BMAA0351): oligopeptide ABC transporter, periplasmic oligopeptide-binding protein [K15580]
  oppB (BMAA0352): oligopeptide ABC transporter, permease protein [K15581]
  oppC (BMAA0353): oligopeptide ABC transporter, permease protein [K15582]
  oppD (BMAA0354): oligopeptide ABC transporter, ATP-binding protein [K15583]
  BMAA0354.1: hypothetical protein [K10823]
  BMAA1261: bacterial extracellular solute-binding protein, family 5 [K02035]
  BMAA1274: ABC transporter, periplasmic substrate-binding protein [K02035]
  BMAA1275: ABC transporter, permease protein [K02033]
  BMAA1276: ABC transporter, permease protein [K02034]
  BMAA1277: ABC transporter, ATP-binding protein [K02031]
  BMAA1278: ABC transporter, ATP-binding protein [K02032]
  BMA3397: inner membrane protein, 60 kDa [K03217]
  BMAA1248: serine metalloprotease MrpA [K14645; EC 3.4.21.-]
  secE (BMA2647): preprotein translocase, SecE subunit [K03073]
  secG (BMA1831): preprotein translocase, SecG subunit [K03075]
  secY (BMA2612): preprotein translocase, SecY subunit [K03076]
  BMA2386: preprotein translocase, YajC subunit [K03210]
  secA (BMA2540): preprotein translocase, SecA subunit [K03070; EC 7.4.2.8]
  ftsY (BMA3127): signal recognition particle-docking protein FtsY [K03110]
  secB (BMA3205): protein-export protein SecB [K03071]
  ffh (BMA2514): signal recognition particle protein [K03106; EC 3.6.5.4]
  BMA0584: phospholipase C [K01114; EC 3.1.4.3]
  BMA1268: phosphoesterase family protein [K01114; EC 3.1.4.3]
  BMAA0079: phospholipase C [K01114; EC 3.1.4.3]
  BMAA0611: phosphoesterase family protein [K01114; EC 3.1.4.3]
  BMAA0968: phosphoesterase family protein [K01114; EC 3.1.4.3]
